Pathway: Biotin metabolism - Corynebacterium pseudotuberculosis 1/06-A
KEGG pathway cod00780
Organism: Corynebacterium pseudotuberculosis 1/06-A (Prokaryotes > Bacteria > Actinomycetota > Corynebacterium)
The steps and any description are KEGG's general ones. This genome's genes are matched to them by orthology.
Class: Metabolism > Metabolism of cofactors and vitamins

Biotin biosynthesis, pimeloyl-ACP/CoA => biotin (module M00123, complete in this genome):
1. Pimeloyl-[acyl-carrier protein] => 8-Amino-7-oxononanoate. Pimeloyl-[acyl-carrier protein] + L-Alanine <=> 8-Amino-7-oxononanoate + Acyl-carrier protein + CO2 (R10124, EC 2.3.1.47). Catalysed by 8-amino-7-oxononanoate synthase: bioF (Cp106_1162).
2. New starting compound: Pimeloyl-CoA => 8-Amino-7-oxononanoate. Pimeloyl-CoA + L-Alanine <=> 8-Amino-7-oxononanoate + CoA + CO2 (R03210, EC 2.3.1.47). Catalysed by 8-amino-7-oxononanoate synthase: bioF.
3. 8-Amino-7-oxononanoate => 7,8-Diaminononanoate. S-Adenosyl-L-methionine + 8-Amino-7-oxononanoate <=> S-Adenosyl-4-methylthio-2-oxobutanoate + 7,8-Diaminononanoate (R03231, EC 2.6.1.62). Catalysed by adenosylmethionine---8-amino-7-oxononanoate aminotransferase: bioA (Cp106_0959).
4. 7,8-Diaminononanoate => Dethiobiotin. ATP + 7,8-Diaminononanoate + CO2 <=> ADP + Orthophosphate + Dethiobiotin (R03182, EC 6.3.3.3). Catalysed by dethiobiotin synthetase: bioD (Cp106_0957), bioD1 (Cp106_0960).
5. Dethiobiotin => Biotin. Dethiobiotin + Sulfur donor + 2 S-Adenosyl-L-methionine + 2 e- + 2 H+ <=> Biotin + 2 L-Methionine + 2 5'-Deoxyadenosine (R01078, EC 2.8.1.6). Catalysed by biotin synthase: bioB (Cp106_0060), bioB2 (Cp106_0891).

Further reactions:
Pimelate => Pimeloyl-CoA. ATP + Pimelate + CoA <=> AMP + Diphosphate + Pimeloyl-CoA (R03209, EC 6.2.1.14). Catalysed by 6-carboxyhexanoate--CoA ligase: bioW (Cp106_1161).
8-Amino-7-(carboxyamino)nonanoate => Dethiobiotin. 8-Amino-7-(carboxyamino)nonanoate + ATP <=> Dethiobiotin + ADP + Orthophosphate (R12934, EC 6.3.3.3). Catalysed by dethiobiotin synthetase: bioD, bioD1.
Biotin => Biotinyl-5'-AMP. ATP + Biotin <=> Diphosphate + Biotinyl-5'-AMP (R01074, EC 6.3.4.15). Catalysed by BirA family transcriptional regulator, biotin operon repressor / biotin---[acetyl-CoA-carboxylase] ligase: birA (Cp106_0479).
Biotinyl-5'-AMP => Holo-[carboxylase]. Biotinyl-5'-AMP + Apo-[carboxylase] <=> AMP + Holo-[carboxylase] (R05145, EC 6.3.4.15). Catalysed by BirA family transcriptional regulator, biotin operon repressor / biotin---[acetyl-CoA-carboxylase] ligase: birA.

Modules complete in this genome:
Biotin biosynthesis, pimeloyl-ACP/CoA => biotin (M00123)
Biotin biosynthesis, BioW pathway, pimelate => pimeloyl-CoA => biotin (M00577)
